Arginine and proline metabolism in Bacillus cereus VD045
Subsystem of AGORA2 Bacillus cereus VD045, a genome-scale metabolic model of Bacillus cereus VD045, version 2.01. It holds 49 reactions and 86 genes.

1. 5-deoxyadenosine nuclosidase
   5-Deoxyadenosine + Water => 5-deoxyribose + Adenine  (cytosol)

2. acetylornithine transaminase, EC 2.6.1.11
   N(2)-acetyl-L-ornithine + 2-Oxoglutarate <=> 2-acetamido-5-oxopentanoate + L-glutamate  (cytosol)
   Genes: 1053225.3.818_7.peg

3. glutamate 5-kinase, EC 2.7.2.11
   ATP + L-glutamate => ADP + L-Glutamate 5-phosphate  (cytosol)
   Genes: 1053225.3.2038.peg

4. Glutamate-5-semialdehyde dehydrogenase, reversible, EC 1.2.1.41
   L-Glutamate 5-phosphate + proton + Nicotinamide adenine dinucleotide phosphate - reduced <=> L-Glutamate 5-semialdehyde + Nicotinamide adenine dinucleotide phosphate + hydrogenphosphate  (cytosol)
   Genes: 1053225.3.2039.peg

5. ornithine transacetylase, EC 2.3.1.35
   N(2)-acetyl-L-ornithine + L-glutamate <=> N-acetyl-L-glutamate(2-) + Ornithine  (cytosol)
   Genes: 1053225.3.2727_17.peg

6. acetylglutamate kinase, EC 2.7.2.8
   N-acetyl-L-glutamate(2-) + ATP => N-acetyl-L-gamma-glutamyl phosphate(3-) + ADP  (cytosol)
   Genes: 1053225.3.819_19_1.peg

7. L-Arginine:glycine amidinotransferase
   4-Aminobutanoate + L-arginine <=> 4-Guanidinobutanoate + Ornithine  (cytosol)
   Genes: WP_000667670.1 or IIE_RS08410 or IIE_RS29405

8. 4-Guanidinobutanoate amidinohydrolase
   4-Guanidinobutanoate + Water <=> 4-Aminobutanoate + Urea  (cytosol)
   Genes: IIE_RS02065

9. ornithine cyclodeaminase, EC 4.3.1.12
   Ornithine => Ammonium + L-proline  (cytosol)
   Genes: 1053225.3.4060.peg

10. L-ProlineNADP+ 5-oxidoreductase, EC 1.5.1.2
   Nicotinamide adenine dinucleotide phosphate + L-proline <=> 1-Pyrroline-5-carboxylate + 2 proton + Nicotinamide adenine dinucleotide phosphate - reduced  (cytosol)
   Genes: (IIE_RS09530 or IIE_RS30020 or WP_000956252.1 or IIE_RS10190 or WP_000027249.1 or WP_001041301.1 or IIE_RS04130 or WP_000360723.1) or IIE_RS03145

11. L-Proline,2-oxoglutarate:oxygen oxidoreductase (4-hydroxylating), EC 1.14.11.2
   2-Oxoglutarate + O2 + L-proline => trans-4-hydroxy-L-proline + Carbon dioxide + Succinate  (cytosol)
   Genes: IIE_RS03615

12. trans-4-Hydroxy-L-proline 2-epimerase, EC 5.1.1.8
   trans-4-hydroxy-L-proline <=> cis-4-Hydroxy-D-proline  (cytosol)
   Genes: IIE_RS10945

13. cis-4-Hydroxy-D-proline:oxygen oxidoreductase (deaminating), EC 1.4.3.3
   cis-4-Hydroxy-D-proline + O2 => 1-Pyrroline-4-hydroxy-2-carboxylate + Hydrogen peroxide + proton  (cytosol)
   Genes: IIE_RS10940

14. 1-Pyrroline-4-hydroxy-2-carboxylate aminohydrolase (decyclizing), EC 3.5.4.22
   1-Pyrroline-4-hydroxy-2-carboxylate + Water + proton <=> 2,5-Dioxopentanoate + Ammonium  (cytosol)
   Genes: IIE_RS10955 or (IIE_RS04260 or IIE_RS08335)

15. Proline dehydrogenase (trans-4-Hydroxy-L-proline), EC 1.5.99.8
   trans-4-hydroxy-L-proline + Flavin adenine dinucleotide oxidized <=> L-1-Pyrroline-3-hydroxy-5-carboxylate + Flavin adenine dinucleotide reduced + proton  (cytosol)
   Genes: IIE_RS21740

16. L-ProlineNAD+ 5-Oxidoreductase, EC 1.5.1.2, 1.5.99.8
   Nicotinamide adenine dinucleotide + L-proline => 1-Pyrroline-5-carboxylate + 2 proton + Nicotinamide adenine dinucleotide - reduced  (cytosol)
   Genes: WP_001041301.1 or WP_000027249.1 or WP_000360723.1 or IIE_RS04130 or WP_000956252.1 or IIE_RS09530 or IIE_RS30020 or IIE_RS10190

17. Proline Dehydrogenase, EC 1.5.-.-, 1.5.99.8
   Flavin adenine dinucleotide oxidized + L-proline => 1-Pyrroline-5-carboxylate + Flavin adenine dinucleotide reduced + proton  (cytosol)
   Genes: IIE_RS21740

18. proline racemase, EC 5.1.1.4
   L-proline <=> D-proline  (cytosol)
   Genes: (WP_000868683.1 or WP_001025560.1) or IIE_RS10945

19. ornithine transaminase, EC 2.6.1.13
   2-Oxoglutarate + Ornithine => L-Glutamate 5-semialdehyde + L-glutamate  (cytosol)
   Genes: IIE_RS19035

20. Adenosylmethionine Decarboxylase, EC 4.1.1.50
   S-Adenosyl-L-methionine + proton => S-Adenosylmethioninamine + Carbon dioxide  (cytosol)
   Genes: IIE_RS22580 or IIE_RS01650

21. allophanate hydrolase, EC 3.5.1.54
   Allophanate + Water + 3 proton => 2 Carbon dioxide + 2 Ammonium  (cytosol)
   Genes: IIE_RS09730 and IIE_RS09735

22. amidase, EC 3.5.1.4
   4-Guanidinobutanamide + Water => 4-Guanidinobutanoate + Ammonium  (cytosol)
   Genes: IIE_RS04655

23. amidase, EC 3.5.1.4
   Water + 2-Phenylacetamide => Ammonium + phenylacetate  (cytosol)
   Genes: IIE_RS04655

24. amidase, EC 3.5.1.4
   Acetamide + Water => Acetate + Ammonium  (cytosol)
   Genes: IIE_RS04655

25. amidase, EC 3.5.1.4
   Acrylamide + Water => acrylate + Ammonium  (cytosol)
   Genes: IIE_RS04655

26. Arginine deiminase, EC 3.5.3.6
   L-arginine + Water => L-citrulline + Ammonium  (cytosol)
   Genes: (IIE_RS28135 or WP_000682331.1) or (IIE_RS28135 or WP_000682331.1)

27. arginine decarboxylase, EC 4.1.1.19
   L-arginine + proton => agmatinium(2+) + Carbon dioxide  (cytosol)
   Genes: WP_000084899.1 or WP_001075300.1 or IIE_RS05035

28. Agmantine deiminase, EC 3.5.3.12
   agmatinium(2+) + Water => N-Carbamoylputrescine + Ammonium  (cytosol)
   Genes: WP_000709178.1 or IIE_RS07820 or WP_001244202.1

29. agmatinase, EC 3.5.3.11
   agmatinium(2+) + Water => Putrescine + Urea  (cytosol)
   Genes: IIE_RS23380 or WP_001209831.1

30. Spermidine:putrescine 4-aminobutyltransferase
   Putrescine + Spermidine <=> trimethylenediaminium + Homospermidine  (cytosol)
   Genes: (WP_000103897.1 or IIE_RS03510) or WP_000504787.1

31. Putrescine:putrescine 4-aminobutyltransferase (ammonia-forming)
   2 Putrescine <=> Homospermidine + Ammonium  (cytosol)
   Genes: IIE_RS03510 or WP_000103897.1

32. Carbamate kinase, EC 2.7.2.2
   ATP + Carbon dioxide + Ammonium <=> ADP + Carbamoyl phosphate + 2 proton  (cytosol)
   Genes: IIE_RS28150 or WP_000113951.1

33. N-acetylornithine carbamoyltransferase, EC 2.1.3.9
   N(2)-acetyl-L-ornithine + Carbamoyl phosphate => N-Acetyl-L-citrulline + hydrogenphosphate  (cytosol)
   Genes: WP_000193015.1 or IIE_RS08400 or IIE_RS06785 or WP_000019766.1

34. Creatinine iminohydrolase
   creatinine + Water + proton <=> N-Methylhydantoin + Ammonium  (cytosol)
   Genes: IIE_RS08330 or WP_000258858.1 or IIE_RS04250

35. L-Erythro-4-Hydroxyglutamate:2-Oxoglutarate Aminotransferase, EC 2.6.1.1
   2-Oxoglutarate + erythro-4-hydroxy-L-glutamate(1-) => 4-hydroxy-2-oxoglutarate(2-) + L-glutamate  (cytosol)
   Genes: WP_000761571.1 or IIE_RS09865 or IIE_RS14975 or IIE_RS17075 or IIE_RS06410 or IIE_RS24965

36. gamma-glutamyl-gamma aminobutyric acid dehydrogenase, EC 1.2.1.-
   gamma-glutamyl-gamma-butyraldehyde + Water + Nicotinamide adenine dinucleotide phosphate <=> gamma-glutamyl-gamma aminobutyric acid + 2 proton + Nicotinamide adenine dinucleotide phosphate - reduced  (cytosol)
   Genes: IIE_RS12995 or WP_000414847.1 or IIE_RS06195 or WP_000591712.1

37. gamma-glutamyl-gamma-aminobutyric acid hydrolase, EC 3.5.1.94
   gamma-glutamyl-gamma aminobutyric acid + Water => 4-Aminobutanoate + L-glutamate  (cytosol)
   Genes: WP_002164417.1

38. Gamma-glutamyl-gamma aminobutyric acid dehydrogenase, NAD, EC 1.2.1.-
   gamma-glutamyl-gamma-butyraldehyde + Water + Nicotinamide adenine dinucleotide <=> gamma-glutamyl-gamma aminobutyric acid + 2 proton + Nicotinamide adenine dinucleotide - reduced  (cytosol)
   Genes: IIE_RS12995 or WP_000414847.1 or IIE_RS06195 or WP_000591712.1

39. Glutathionylspermidine synthetase, EC 6.3.1.8
   ATP + Reduced glutathione + Spermidine => ADP + Glutathionylspermidine + proton + hydrogenphosphate  (cytosol)
   Genes: WP_000931284.1

40. S-Adenosyl-L-methionine:[myelin-basic-protein]-arginine N-omega methyltransferase
   S-Adenosyl-L-methionine + [Myeline basic protein] L-arginine <=> S-Adenosyl-L-homocysteine + proton + [Myeline basic protein] N(omega)-methyl-L-arginine  (cytosol)
   Genes: WP_000649675.1

41. methylthioadenosine nucleosidase, EC 3.2.2.16
   5-Methylthioadenosine + Water => 5-Methylthio-D-ribose + Adenine  (cytosol)
   Genes: (IIE_RS12310 or IIE_RS02925 or IIE_RS10775) and (IIE_RS10775 or WP_000151939.1 or IIE_RS02925 or IIE_RS12310 or WP_000859300.1)

42. 5-methylthioribose kinase, EC 2.7.1.100
   5-Methylthio-D-ribose + ATP => 5-Methylthio-5-deoxy-D-ribose 1-phosphate + ADP + proton  (cytosol)
   Genes: (IIE_RS04660 or IIE_RS27995) or (WP_000542684.1 or WP_000033076.1)

43. 5-Methylthioribose-1-Phosphate Isomerase, EC 5.3.1.23
   5-Methylthio-5-deoxy-D-ribose 1-phosphate <=> 5-Methylthio-5-deoxy-D-ribulose 1-phosphate  (cytosol)
   Genes: IIE_RS04665 or WP_000104604.1 or IIE_RS28000

44. 5-Methylthio-5-Deoxy-D-Ribulose 1-Phosphate Dehydratase, EC 4.2.1.109
   5-Methylthio-5-deoxy-D-ribulose 1-phosphate => 2,3-diketo-5-methylthio-1-phosphopentane + Water  (cytosol)
   Genes: IIE_RS04635

45. Nitric Oxide Synthase (Intermediate Forming), EC 1.14.13.39
   L-arginine + proton + Nicotinamide adenine dinucleotide phosphate - reduced + O2 => Water + Nicotinamide adenine dinucleotide phosphate + N-(omega)-Hydroxyarginine  (cytosol)
   Genes: WP_000047627.1 or IIE_RS23750

46. N-(omega)-Hydroxyarginine,NADPH:oxygen oxidoreductase (nitric-oxide-forming), EC 1.14.13.165
   Nicotinamide adenine dinucleotide phosphate - reduced + 2 N-(omega)-Hydroxyarginine + 2 O2 => 2 L-citrulline + 2 Water + proton + Nicotinamide adenine dinucleotide phosphate + 2 Nitric oxide  (cytosol)
   Genes: IIE_RS23750 or WP_000047627.1

47. Succinylarginine dihydrolase, EC 2.6.1.69
   2 Water + 2 proton + N2-Succinyl-L-arginine => Carbon dioxide + 2 Ammonium + N2-Succinyl-L-ornithine  (cytosol)
   Genes: WP_000682331.1 or IIE_RS28135

48. Spermidine acetyltransferase, EC 2.3.1.57
   Acetyl-CoA + Spermidine => N(1)-acetylspermidinium(2+) + Coenzyme A + proton  (cytosol)
   Genes: WP_000076830.1 or IIE_RS22090

49. Spermidine acetyltransferase (N8), EC 2.3.1.57, 2.6.1.29
   Acetyl-CoA + Spermidine => Coenzyme A + proton + N(8)-acetylspermidinium(2+)  (cytosol)
   Genes: WP_000076830.1 or IIE_RS22090